Pathway: Carbon fixation pathways in prokaryotes - Escherichia coli O6:K2:H1 CFT073 (UPEC)
KEGG pathway ecc00720
Organism: Escherichia coli O6:K2:H1 CFT073 (UPEC) (Prokaryotes > Bacteria > Enterobacteria > Escherichia)
Derived from the reference map by orthology, which does not show that the pathway is active here.
Class: Metabolism > Energy metabolism

## Phosphate acetyltransferase-acetate kinase pathway, acetyl-CoA => acetate (module M00579, complete in this genome)
1. Acetyl-CoA <=> Acetyl phosphate. Acetyl-CoA + Orthophosphate <=> CoA + Acetyl phosphate (R00230, EC 2.3.1.8). Catalysed by phosphate acetyltransferase: pta (c2840).
2. Acetyl phosphate <=> Acetate. ATP + Acetate <=> ADP + Acetyl phosphate (R00315, EC 2.7.2.1). Catalysed by acetate kinase: ackA (c2838).

## Reductive citrate cycle (Arnon-Buchanan cycle) (module M00173, partly present)
1. Acetyl-CoA => Pyruvate. 2 Reduced ferredoxin + Acetyl-CoA + CO2 + 2 H+ <=> 2 Oxidized ferredoxin + Pyruvate + CoA (R01196, EC 1.2.7.1). Catalysed by pyruvate-ferredoxin/flavodoxin oxidoreductase: ydbK (c1823). Alternatively: Pyruvate + CoA + Oxidized flavodoxin <=> Acetyl-CoA + CO2 + Reduced flavodoxin (R10866, EC 1.2.8.1). Catalysed by pyruvate-ferredoxin/flavodoxin oxidoreductase: ydbK.
2. Pyruvate => Phosphoenolpyruvate. ATP + Pyruvate + H2O <=> AMP + Phosphoenolpyruvate + Orthophosphate (R00199, EC 2.7.9.2). Catalysed by pyruvate, water dikinase: ppsA (c2098).
3. Phosphoenolpyruvate => Oxaloacetate. Orthophosphate + Oxaloacetate <=> H2O + Phosphoenolpyruvate + CO2 (R00345, EC 4.1.1.31). Catalysed by phosphoenolpyruvate carboxylase: ppc (c4915).
4. Oxaloacetate => (S)-Malate. (S)-Malate + NAD+ <=> Oxaloacetate + NADH + H+ (R00342, EC 1.1.1.37). Catalysed by malate dehydrogenase: mdh (c3991).
5. (S)-Malate <=> Fumarate. (S)-Malate <=> Fumarate + H2O (R01082, EC 4.2.1.2). Catalysed by fumarate hydratase D: ydhZ (c2069); fumarate hydratase, class I: fumA (c2004), fumB (c5127); fumarate hydratase, class II: fumC (c2003); fumarate hydratase E: yggD (c3512).
6. Fumarate <=> Succinate. Quinone + Succinate <=> Hydroquinone + Fumarate (R02164, EC 1.3.5.1). Catalysed by succinate dehydrogenase flavoprotein subunit: sdhA (c0801); succinate dehydrogenase iron-sulfur subunit: sdhB (c0802); succinate dehydrogenase cytochrome b subunit: sdhC (c0798); succinate dehydrogenase membrane anchor subunit: sdhD (c0800); succinate dehydrogenase flavoprotein subunit: frdA (c5242); succinate dehydrogenase iron-sulfur subunit: frdB (c5241); succinate dehydrogenase subunit C: frdC (c5240); succinate dehydrogenase subunit D: frdD (c5239).
7. Succinate => Succinyl-CoA. ATP + Succinate + CoA <=> ADP + Orthophosphate + Succinyl-CoA (R00405, EC 6.2.1.5). Catalysed by succinyl-CoA synthetase alpha subunit: sucD (c0806), c5037; succinyl-CoA synthetase beta subunit: sucC (c0805), c5036.
8. Succinyl-CoA => 2-Oxoglutarate. Reaction R01197. No gene is listed for this step.
9. 2-Oxoglutarate => Isocitrate. Isocitrate + NADP+ <=> 2-Oxoglutarate + CO2 + NADPH + H+ (R00267, EC 1.1.1.42). Catalysed by isocitrate dehydrogenase: icdA (c1517).
10. Isocitrate => cis-Aconitate. Isocitrate <=> cis-Aconitate + H2O (R01900, EC 4.2.1.3). Catalysed by aconitate hydratase 2 / 2-methylisocitrate dehydratase: acnB (c0147); aconitate hydratase A / 2-methylisocitrate dehydratase: acnA (c1745).
11. cis-Aconitate => Citrate. Citrate <=> cis-Aconitate + H2O (R01325, EC 4.2.1.3). Catalysed by aconitate hydratase 2 / 2-methylisocitrate dehydratase: acnB; aconitate hydratase A / 2-methylisocitrate dehydratase: acnA.
12. Citrate => (3S)-Citryl-CoA. Reaction R01322. No gene is listed for this step.
13. (3S)-Citryl-CoA => Oxaloacetate + Acetyl-CoA. Reaction R00354. No gene is listed for this step.

## Further reactions
  Acetyl-CoA => Malonyl-CoA. ATP + Acetyl-CoA + HCO3- <=> ADP + Orthophosphate + Malonyl-CoA (R00742, EC 6.4.1.2). Catalysed by acetyl-CoA carboxylase, biotin carboxylase subunit: accC (c4012); acetyl-CoA carboxylase carboxyl transferase subunit alpha: accA (c0223); acetyl-CoA carboxylase carboxyl transferase subunit beta: accD (c2861); acetyl-CoA carboxylase biotin carboxyl carrier protein: accB (c4011).
  (R)-Methylmalonyl-CoA <=> Succinyl-CoA (R00833, EC 5.4.99.2). Catalysed by methylmalonyl-CoA mutase: c3498.
  Acetoacetyl-CoA => Acetyl-CoA. 2 Acetyl-CoA <=> CoA + Acetoacetyl-CoA (R00238, EC 2.3.1.9). Catalysed by acetyl-CoA C-acetyltransferase: atoB (c2767), yqeF (c3441).
  CO2 => Formate. CO2 + Hydrogen <=> Formate (R12754, EC 1.17.98.5). Catalysed by formate dehydrogenase (hydrogenase) / hydrogen-dependent carbon dioxide reductase: fdhF (c5625).
  10-Formyltetrahydrofolate => 5,10-Methenyltetrahydrofolate. 5,10-Methenyltetrahydrofolate + H2O <=> 10-Formyltetrahydrofolate + H+ (R01655, EC 3.5.4.9). Catalysed by methylenetetrahydrofolate dehydrogenase (NADP+) / methenyltetrahydrofolate cyclohydrolase: folD (c0645).
  5,10-Methenyltetrahydrofolate => 5,10-Methylenetetrahydrofolate. 5,10-Methylenetetrahydrofolate + NADP+ <=> 5,10-Methenyltetrahydrofolate + NADPH (R01220, EC 1.5.1.5). Catalysed by methylenetetrahydrofolate dehydrogenase (NADP+) / methenyltetrahydrofolate cyclohydrolase: folD.
  5,10-Methylenetetrahydrofolate => 5-Methyltetrahydrofolate. 5-Methyltetrahydrofolate + NAD+ <=> 5,10-Methylenetetrahydrofolate + NADH + H+ (R07168, EC 1.5.1.54). Catalysed by methylenetetrahydrofolate reductase (NADH): metF (c4899).
  Acetate => Acetyl-CoA. ATP + Acetate + CoA <=> AMP + Diphosphate + Acetyl-CoA (R00235, EC 6.2.1.1). Catalysed by acetyl-CoA synthetase: acs (c5064).

## Modules complete in this genome
  Phosphate acetyltransferase-acetate kinase pathway, acetyl-CoA => acetate (M00579)
